Cardiolipin Biosynthesis CL(18:1(11Z)/18:2(9Z,12Z)/18:2(9Z,12Z)/22:6(4Z,7Z,10Z,13Z,16Z,19Z)) (SMP0028696, PW029573)

Organism: Homo sapiens
Category: Metabolic

Description
Cardiolipin (CL) is an important component of the inner mitochondrial membrane where it constitutes about 20% of the total lipid composition. It is essential for the optimal function of numerous enzymes that are involved in mitochondrial energy metabolism. (Wikipedia) Cardiolipin biosynthesis occurs mainly in the mitochondria, but there also exists an alternative synthesis route for CDP-diacylglycerol that takes place in the endoplasmic reticulum. This second route may supplement this pathway. All membrane-localized enzymes are coloured dark green in the image. First, dihydroxyacetone phosphate (or glycerone phosphate) from glycolysis is used by the cytosolic enzyme glycerol-3-phosphate dehydrogenase [NAD(+)] to synthesize sn-glycerol 3-phosphate. Second, the mitochondrial outer membrane enzyme glycerol-3-phosphate acyltransferase esterifies an acyl-group to the sn-1 position of sn-glycerol 3-phosphate to form 1-acyl-sn-glycerol 3-phosphate (lysophosphatidic acid or LPA). Third, the enzyme 1-acyl-sn-glycerol-3-phosphate acyltransferase converts LPA into phosphatidic acid (PA or 1,2-diacyl-sn-glycerol 3-phosphate) by esterifying an acyl-group to the sn-2 position of the glycerol backbone. PA is then transferred to the inner mitochondrial membrane to continue cardiolipin synthesis. Fourth, magnesium-dependent phosphatidate cytidylyltransferase catalyzes the conversion of PA into CDP-diacylglycerol. Fifth, CDP-diacylglycerol--glycerol-3-phosphate 3-phosphatidyltransferase synthesizes phosphatidylglycerophosphate (PGP). Sixth, phosphatidylglycerophosphatase and protein-tyrosine phosphatase dephosphorylates PGP to form phosphatidylglycerol (PG). Last, cardiolipin synthase catalyzes the synthesis of cardiolipin by transferring a phosphatidyl group from a second CDP-diacylglycerol to PG. It requires a divalent metal cation cofactor.

Proteins
Phosphatidate cytidylyltransferase 2 (CDS2, O95674); Cardiolipin synthase (CRLS1, Q9UJA2); CDP-diacylglycerol--glycerol-3-phosphate 3-phosphatidyltransferase, mitochondrial (PGS1, Q32NB8); Glycerol-3-phosphate acyltransferase 1, mitochondrial (GPAM, Q9HCL2); Glycerol-3-phosphate dehydrogenase [NAD(+)], cytoplasmic (GPD1, P21695); Phosphatidylglycerophosphatase and protein-tyrosine phosphatase 1 (PTPMT1, Q8WUK0); 1-acyl-sn-glycerol-3-phosphate acyltransferase epsilon (AGPAT5, Q9NUQ2)

Metabolites
CDP-DG(18:1(11Z)/18:2(9Z,12Z)); CDP-DG(18:2(9Z,12Z)/22:6(4Z,7Z,10Z,13Z,16Z,19Z)); CL(18:1(11Z)/18:2(9Z,12Z)/18:2(9Z,12Z)/22:6(4Z,7Z,10Z,13Z,16Z,19Z)); Coenzyme A; Cytidine monophosphate; Cytidine triphosphate; Dihydroxyacetone phosphate; Glycerol 3-phosphate; Hydrogen Ion; LPA(18:1(11Z)/0:0); Linoleoyl-CoA; NAD; NADH; PA(18:1(11Z)/18:2(9Z,12Z)); PG(18:1(11Z)/18:2(9Z,12Z)); PGP(18:1(11Z)/18:2(9Z,12Z)); Phosphate; Pyrophosphate; Water; cis-Vaccenoyl-CoA

Reactions and transport
1. NADH + Dihydroxyacetone phosphate + Hydrogen Ion => NAD + Glycerol 3-phosphate; catalysed by Glycerol-3-phosphate dehydrogenase [NAD(+)], cytoplasmic (GPD1)
2. Glycerol 3-phosphate + cis-Vaccenoyl-CoA => Coenzyme A + LPA(18:1(11Z)/0:0); catalysed by Glycerol-3-phosphate acyltransferase 1, mitochondrial (GPAM)
3. Linoleoyl-CoA + LPA(18:1(11Z)/0:0) => Coenzyme A + PA(18:1(11Z)/18:2(9Z,12Z)); catalysed by 1-acyl-sn-glycerol-3-phosphate acyltransferase epsilon (AGPAT5)
4. PA(18:1(11Z)/18:2(9Z,12Z)) + Cytidine triphosphate => CDP-DG(18:1(11Z)/18:2(9Z,12Z)) + Pyrophosphate; catalysed by Phosphatidate cytidylyltransferase 2 (CDS2); EC 2.7.7.41
5. CDP-DG(18:1(11Z)/18:2(9Z,12Z)) + Glycerol 3-phosphate => Cytidine monophosphate + PGP(18:1(11Z)/18:2(9Z,12Z)); catalysed by CDP-diacylglycerol--glycerol-3-phosphate 3-phosphatidyltransferase, mitochondrial (PGS1); EC 2.7.8.5
6. PGP(18:1(11Z)/18:2(9Z,12Z)) + Water => PG(18:1(11Z)/18:2(9Z,12Z)) + Phosphate; catalysed by Phosphatidylglycerophosphatase and protein-tyrosine phosphatase 1 (PTPMT1)
7. CDP-DG(18:2(9Z,12Z)/22:6(4Z,7Z,10Z,13Z,16Z,19Z)) + PG(18:1(11Z)/18:2(9Z,12Z)) => Cytidine monophosphate + CL(18:1(11Z)/18:2(9Z,12Z)/18:2(9Z,12Z)/22:6(4Z,7Z,10Z,13Z,16Z,19Z)); catalysed by Cardiolipin synthase (CRLS1)

Linked pathways
Glycolysis via Dihydroxyacetone phosphate

References
PMID 16678169, PMID 21173190, PMID 22409430, PMID 18238778, PMID 16460752, PMID 24549054, PMID 7772607, PMID 14702039, PMID 17974005